One subsystem of SRR9274667.asm1 (Gibbons-Lab/2021_microbiome_course_data), a genome-scale metabolic model of an organism or community that the file does not name: 34 reactions and 11 genes.
The model file names no subsystems; reactions are grouped by the subsystem or pathway that their identifiers have in BiGG, VMH, KEGG or MetaCyc, so a group may be only a fragment of its pathway.

- 3-Hydroxypentoyl-CoA + NADP+ -> 3 Oxopentanoyl CoA + H+ + NADPH in the cytosol. 3R 3 Hydroxypentanoyl CoA reductase, no gene assigned.
- 3 Oxopentanoyl CoA + CoA -> Acetyl-CoA + Propanoyl-CoA in the cytosol. 3 Oxopentanoyl CoA thiolase, no gene assigned.
- Acetyl-CoA + 8 H+ + 3 Malonyl CoA + 6 NADPH -> 3 CO2 + 4 CoA + 2 H2O + 6 NADP+ + Octanoate (n-C8:0) in the cytosol. Fatty acid synthase  n C80   lumped reaction (EC 2.3.1.85), encoded by k141_120_33. MetaNetX MNXR99416.
- 3 H+ + Malonyl CoA + 2 NADPH + Octanoate (n-C8:0) -> CO2 + CoA + Decanoate (n-C10:0) + H2O + 2 NADP+ in the cytosol. Fatty acid synthase  n C100 (EC 2.3.1.85), encoded by k141_120_33. MetaNetX MNXR99382.
- Decanoate (n-C10:0) + 3 H+ + Malonyl CoA + 2 NADPH -> CO2 + CoA + Dodecanoate (n-C12:0) + H2O + 2 NADP+ in the cytosol. Fatty acid synthase  n C120 (EC 2.3.1.85), encoded by k141_120_33. MetaNetX MNXR99386.
- Dodecanoate (n-C12:0) + 3 H+ + Malonyl CoA + 2 NADPH -> CO2 + CoA + H2O + 2 NADP+ + Tetradecanoate (n-C14:0) in the cytosol. Fatty acid synthase  n C140 (EC 2.3.1.85), encoded by k141_120_33 or k141_353_3. MetaNetX MNXR99390.
- 3 H+ + Malonyl CoA + 2 NADPH + Tetradecanoate (n-C14:0) -> CO2 + CoA + H2O + Hexadecanoate (n-C16:0) + 2 NADP+ in the cytosol. Fatty acid synthase  n C160 (EC 2.3.1.85), encoded by k141_120_33. MetaNetX MNXR99396.
- 3 H+ + Hexadecanoate (n-C16:0) + Malonyl CoA + 2 NADPH -> CO2 + CoA + H2O + 2 NADP+ + Octadecanoate (n-C18:0) in the cytosol. Fatty acid synthase  n C180 (EC 2.3.1.85), encoded by k141_120_33. MetaNetX MNXR99402.
- ATP + 9 CoA + 8 FAD + 8 H2O + 8 NAD+ + Octadecanoate (n-C18:0) -> 9 Acetyl-CoA + AMP + 8 FADH2 + 8 H+ + 8 NADH + Diphosphate in the cytosol. Fatty acid oxidation (octadecanoate), no gene assigned. MetaNetX MNXR99259.
- 4 H+ + Hexadecanoate (n-C16:0) + Malonyl CoA + 3 NADPH + O2 -> CO2 + CoA + 3 H2O + 3 NADP+ + Octadecenoate (n-C18:1) in the cytosol. Fatty acid synthase  n C181, encoded by k141_120_33. MetaNetX MNXR99406.
- 4 H+ + Malonyl CoA + 3 NADPH + O2 + Tetradecanoate (n-C14:0) -> CO2 + CoA + 3 H2O + Hexadecenoate (n-C16:1) + 3 NADP+ in the cytosol. Fatty acid synthase  n C161, encoded by k141_120_33. MetaNetX MNXR99400.
- ATP + 8 CoA + 6 FAD + 7 H2O + Hexadecenoate (n-C16:1) + 7 NAD+ -> 8 Acetyl-CoA + AMP + 6 FADH2 + 7 H+ + 7 NADH + Diphosphate in the cytosol. FAO11, no gene assigned. MetaNetX MNXR99247.
- ATP + CoA + Dodecanoate (n-C12:0) -> AMP + Dodecanoyl-CoA (n-C12:0CoA) + Diphosphate in the cytosol. Long-Chain-Fatty-Acid Coenzyme A Ligase, encoded by k141_288_88 or k141_488_14 or k141_570_33 or k141_74_39.
- H2O + Linoleic coenzyme A -> CoA + H+ + Linoleic acid (all cis C18:2) n-6 in the cytosol. Linoleoyl-CoA hydrolase (18:2(9Z,12Z)) (EC 3.1.2.2), no gene assigned. Rhea 40143, 40144; KEGG R08177; MetaNetX MNXR99136.
- ATP + CoA + Tetradecenoate (n-C14:1) -> AMP + Diphosphate + Tetradecenoyl-CoA (n-C14:1CoA) in the cytosol. Fatty acid  CoA ligase  tetradecenoate (EC 6.2.1.3), encoded by k141_288_88 or k141_401_29 or k141_488_14 or k141_570_33 or k141_74_39. MetaNetX MNXR99148.
- ATP + CoA + Hexanoate (n-C6:0) -> AMP + Hexanoyl-CoA (n-C6:0CoA) + Diphosphate in the cytosol. Fatty acid  CoA ligase  hexanoate, encoded by k141_570_33.
- ATP [cytosol] + CoA [cytosol] + H+ [periplasm] + Heptanoate [periplasm] -> AMP [cytosol] + H+ [cytosol] + Heptanoyl-COA [cytosol] + Diphosphate [cytosol]. Fatty acid  CoA ligase  heptanoate transport via vectoral Co A coupling, encoded by k141_514_28 or k141_570_33.
- FAD + Heptanoyl-COA + 2 H+ <-> FADH2 + Hep 2 enoyl CoA in the cytosol. Acyl CoA dehydrogenase  heptanoyl CoA, no gene assigned.
- H2O + Heptanoyl-COA -> CoA + H+ + Heptanoate in the cytosol. Fatty acid CoA thioesterase  heptanoate, no gene assigned.
- ATP + CoA + Heptanoate -> AMP + Heptanoyl-COA + Diphosphate in the cytosol. Acyl-CoA synthetase (7:0), encoded by k141_570_33 or k141_74_39.
- ATP [cytosol] + CoA [cytosol] + H+ [periplasm] + 5 phenylvaleric acid [periplasm] -> AMP [cytosol] + H+ [cytosol] + Diphosphate [cytosol] + Phenyl Pentanoyl CoA Phe C50CoA [cytosol]. Fatty acid  CoA ligase  Phenyl pentanoate transport via vectoral Co A coupling, encoded by k141_514_28 or k141_570_33.
- FAD + Phenyl Pentanoyl CoA Phe C50CoA + 2 H+ <-> FADH2 + Phenyl pent 2 enoyl CoA in the cytosol. Acyl CoA dehydrogenase  Phenylpentanoyl CoA, no gene assigned.
- ATP [cytosol] + CoA [cytosol] + H+ [periplasm] + 6 Phenylhexanoic acid [periplasm] -> AMP [cytosol] + H+ [cytosol] + Phenyl Hexanoyl CoA Phe C160CoA [cytosol] + Diphosphate [cytosol]. Fatty acid  CoA ligase  Phenyl hexanoate transport via vectoral Co A coupling, encoded by k141_514_28 or k141_570_33.
- FAD + Phenyl Hexanoyl CoA Phe C160CoA + 2 H+ <-> FADH2 + Phenyl hexa 2 enoyl CoA in the cytosol. Acyl CoA dehydrogenase  Phenylhexanoyl CoA, no gene assigned.
- ATP [cytosol] + CoA [cytosol] + H+ [periplasm] + 7 Phenylheptanoic acid [periplasm] -> AMP [cytosol] + H+ [cytosol] + Phenyl Heptanoyl CoA Phe C70CoA [cytosol] + Diphosphate [cytosol]. Fatty acid  CoA ligase  Phenyl heptanoate transport via vectoral Co A coupling, encoded by k141_514_28 or k141_570_33.
- FAD + Phenyl Heptanoyl CoA Phe C70CoA + 2 H+ <-> FADH2 + Phenyl hepta 2 enoyl CoA in the cytosol. Acyl CoA dehydrogenase  Phenylheptanoyl CoA, no gene assigned.
- ATP [cytosol] + CoA [cytosol] + H+ [periplasm] + 8 Phenyloctanoic acid [periplasm] -> AMP [cytosol] + H+ [cytosol] + Phenyl Octanoyl CoA Phe C80CoA [cytosol] + Diphosphate [cytosol]. Fatty acid  CoA ligase  Phenyl octanoate transport via vectoral Co A coupling, encoded by k141_514_28 or k141_570_33.
- FAD + Phenyl Octanoyl CoA Phe C80CoA + 2 H+ <-> FADH2 + Phenyl octa 2 enoyl CoA in the cytosol. Acyl CoA dehydrogenase  Phenyloctanoyl CoA, no gene assigned.
- H2O + Vaccenyl coenzyme A -> CoA + H+ + Vaccenic acid in the cytosol. Palmitoyl Coenzyme A Hydrolase, no gene assigned.
- H+ + Malonyl CoA -> Acetyl-CoA + CO2 in the cytosol. Malonyl-CoA Decarboxylase cytoplasmic (EC 4.1.1.9), encoded by k141_232_60 and k141_83_24 and k141_83_25. Rhea 18781, 18782; KEGG R00233; MetaNetX MNXR101412.
- H2O + Pentanoyl-CoA -> CoA + H+ + Pentanoate in the cytosol. Fatty acid CoA thioesterase  pentanoate, no gene assigned.
- ATP + CoA + Pentanoate -> AMP + Diphosphate + Pentanoyl-CoA in the cytosol. Fatty acid  CoA ligase  pentanoate, encoded by k141_570_33.
- H2O + Nonanoyl CoA -> CoA + H+ + Nonanoate in the cytosol. Fatty acid CoA thioesterase  nonanoate, no gene assigned.
- ATP + CoA + Nonanoate -> AMP + Nonanoyl CoA + Diphosphate in the cytosol. Fatty acid  CoA ligase  nonanoic acid, encoded by k141_570_33.

Genes: k141_288_88, k141_401_29, k141_488_14, k141_570_33, k141_74_39, k141_514_28, k141_120_33, k141_353_3, k141_232_60, k141_83_24, k141_83_25

Subsystem: Fatty Acid Metabolism